# Biosynthesis of secondary metabolites - Helicobacter pylori Shi417 (part 1 of 2)
KEGG pathway hhr01110
Organism: Helicobacter pylori Shi417 (Prokaryotes > Bacteria > Campylobacterota > Helicobacter)
Derived from the reference map by orthology, which does not show that the pathway is active here.
Class: Pathway map

[Heme biosynthesis, plants and bacteria, glutamate => heme (module M00121, complete in this genome)]
(1) L-Glutamate <=> L-Glutamyl-tRNA(Glu). tRNA(Glu) + L-Glutamate + ATP <=> L-Glutamyl-tRNA(Glu) + Diphosphate + AMP (R05578, EC 6.1.1.17). Catalysed by glutamyl-tRNA synthetase: gltX (HPSH417_02270).
(2) L-Glutamyl-tRNA(Glu) <=> (S)-4-Amino-5-oxopentanoate. L-Glutamyl-tRNA(Glu) + NADPH + H+ <=> (S)-4-Amino-5-oxopentanoate + tRNA(Glu) + NADP+ (R04109, EC 1.2.1.70). Catalysed by glutamyl-tRNA reductase: hemA (HPSH417_01205).
(3) (S)-4-Amino-5-oxopentanoate <=> 5-Aminolevulinate. 5-Aminolevulinate <=> (S)-4-Amino-5-oxopentanoate (R02272, EC 5.4.3.8). Catalysed by glutamate-1-semialdehyde 2,1-aminomutase: HPSH417_01550.
(4) 5-Aminolevulinate <=> Porphobilinogen. 2 5-Aminolevulinate <=> Porphobilinogen + 2 H2O (R00036, EC 4.2.1.24). Catalysed by porphobilinogen synthase: HPSH417_00805.
(5) Porphobilinogen <=> Hydroxymethylbilane. 4 Porphobilinogen + H2O <=> Hydroxymethylbilane + 4 Ammonia (R00084, EC 2.5.1.61). Catalysed by hydroxymethylbilane synthase: hemC (HPSH417_01195).
(6) Hydroxymethylbilane <=> Uroporphyrinogen III. Hydroxymethylbilane <=> Uroporphyrinogen III + H2O (R03165, EC 4.2.1.75). Catalysed by uroporphyrinogen-III synthase: hemD (HPSH417_06000).
(7) Uroporphyrinogen III <=> Coproporphyrinogen III. Uroporphyrinogen III <=> Coproporphyrinogen III + 4 CO2 (R03197, EC 4.1.1.37). Catalysed by uroporphyrinogen decarboxylase: hemE (HPSH417_02915).
(8) Coproporphyrinogen III <=> Protoporphyrinogen IX. Coproporphyrinogen III + 2 S-Adenosyl-L-methionine <=> Protoporphyrinogen IX + 2 CO2 + 2 L-Methionine + 2 5'-Deoxyadenosine (R06895, EC 1.3.98.3). Catalysed by oxygen-independent coproporphyrinogen III oxidase: HPSH417_03220.
(9) Protoporphyrinogen IX => Protoporphyrin. Protoporphyrinogen IX + 3 Acceptor <=> Protoporphyrin + 3 Reduced acceptor (R12605, EC 1.3.99.-). Catalysed by protoporphyrinogen IX oxidase: HPSH417_07240.
(10) Protoporphyrin <=> Heme. Protoporphyrin + Fe2+ <=> Heme + 2 H+ (R00310, EC 4.98.1.1). Catalysed by protoporphyrin/coproporphyrin ferrochelatase: hemH (HPSH417_05085).

[Shikimate pathway, phosphoenolpyruvate + erythrose-4P => chorismate (module M00022, complete in this genome)]
(1) Phosphoenolpyruvate + D-Erythrose 4-phosphate <=> 2-Dehydro-3-deoxy-D-arabino-heptonate 7-phosphate. Phosphoenolpyruvate + D-Erythrose 4-phosphate + H2O <=> 2-Dehydro-3-deoxy-D-arabino-heptonate 7-phosphate + Orthophosphate (R01826, EC 2.5.1.54). Catalysed by 3-deoxy-7-phosphoheptulonate synthase: HPSH417_00650.
(2) 2-Dehydro-3-deoxy-D-arabino-heptonate 7-phosphate <=> 3-Dehydroquinate. 2-Dehydro-3-deoxy-D-arabino-heptonate 7-phosphate <=> 3-Dehydroquinate + Orthophosphate (R03083, EC 4.2.3.4). Catalysed by 3-dehydroquinate synthase: aroB (HPSH417_01430).
(3) 3-Dehydroquinate <=> 3-Dehydroshikimate. 3-Dehydroquinate <=> 3-Dehydroshikimate + H2O (R03084, EC 4.2.1.10). Catalysed by 3-dehydroquinate dehydratase II: HPSH417_02045.
(4) 3-Dehydroshikimate <=> Shikimate. Shikimate + NADP+ <=> 3-Dehydroshikimate + NADPH + H+ (R02413, EC 1.1.1.25). Catalysed by shikimate dehydrogenase: aroE (HPSH417_06135).
(5) Shikimate <=> Shikimate 3-phosphate. ATP + Shikimate <=> ADP + Shikimate 3-phosphate (R02412, EC 2.7.1.71). Catalysed by shikimate kinase: aroK (HPSH417_00775).
(6) Shikimate 3-phosphate <=> 5-O-(1-Carboxyvinyl)-3-phosphoshikimate. Phosphoenolpyruvate + Shikimate 3-phosphate <=> Orthophosphate + 5-O-(1-Carboxyvinyl)-3-phosphoshikimate (R03460, EC 2.5.1.19). Catalysed by 3-phosphoshikimate 1-carboxyvinyltransferase: HPSH417_04955.
(7) 5-O-(1-Carboxyvinyl)-3-phosphoshikimate <=> Chorismate. 5-O-(1-Carboxyvinyl)-3-phosphoshikimate <=> Chorismate + Orthophosphate (R01714, EC 4.2.3.5). Catalysed by chorismate synthase: HPSH417_03210.

[Tryptophan biosynthesis, chorismate => tryptophan (module M00023, complete in this genome)]
(1) Chorismate <=> Anthranilate. Chorismate + Ammonia <=> Anthranilate + Pyruvate + H2O (R00985, EC 4.1.3.27). Catalysed by anthranilate synthase component I: HPSH417_06300; anthranilate synthase component II: HPSH417_06295. Alternatively: Chorismate + L-Glutamine <=> Anthranilate + Pyruvate + L-Glutamate (R00986, EC 4.1.3.27). Catalysed by anthranilate synthase component I: HPSH417_06300; anthranilate synthase component II: HPSH417_06295.
(2) Anthranilate <=> N-(5-Phospho-D-ribosyl)anthranilate. N-(5-Phospho-D-ribosyl)anthranilate + Diphosphate <=> Anthranilate + 5-Phospho-alpha-D-ribose 1-diphosphate (R01073, EC 2.4.2.18). Catalysed by anthranilate phosphoribosyltransferase: trpD (HPSH417_06290).
(3) N-(5-Phospho-D-ribosyl)anthranilate <=> 1-(2-Carboxyphenylamino)-1-deoxy-D-ribulose 5-phosphate (R03509, EC 5.3.1.24). Catalysed by indole-3-glycerol phosphate synthase / phosphoribosylanthranilate isomerase: HPSH417_06285.
(4) 1-(2-Carboxyphenylamino)-1-deoxy-D-ribulose 5-phosphate <=> Indoleglycerol phosphate. 1-(2-Carboxyphenylamino)-1-deoxy-D-ribulose 5-phosphate <=> Indoleglycerol phosphate + CO2 + H2O (R03508, EC 4.1.1.48). Catalysed by indole-3-glycerol phosphate synthase: HPSH417_01395; indole-3-glycerol phosphate synthase / phosphoribosylanthranilate isomerase: HPSH417_06285.
(5) Indoleglycerol phosphate <=> L-Tryptophan. L-Serine + Indoleglycerol phosphate <=> L-Tryptophan + D-Glyceraldehyde 3-phosphate + H2O (R02722, EC 4.2.1.20). Catalysed by tryptophan synthase alpha chain: trpA (HPSH417_06275); tryptophan synthase beta chain: HPSH417_06280.

[Threonine biosynthesis, aspartate => homoserine => threonine (module M00018, complete in this genome)]
(1) L-Aspartate <=> 4-Phospho-L-aspartate. ATP + L-Aspartate <=> ADP + 4-Phospho-L-aspartate (R00480, EC 2.7.2.4). Catalysed by aspartate kinase: HPSH417_06025.
(2) 4-Phospho-L-aspartate <=> L-Aspartate 4-semialdehyde. L-Aspartate 4-semialdehyde + Orthophosphate + NADP+ <=> 4-Phospho-L-aspartate + NADPH + H+ (R02291, EC 1.2.1.11). Catalysed by aspartate-semialdehyde dehydrogenase: HPSH417_05835.
(3) L-Aspartate 4-semialdehyde <=> L-Homoserine. L-Homoserine + NAD+ <=> L-Aspartate 4-semialdehyde + NADH + H+ (R01773, EC 1.1.1.3). Catalysed by homoserine dehydrogenase: HPSH417_03980. Alternatively: L-Homoserine + NADP+ <=> L-Aspartate 4-semialdehyde + NADPH + H+ (R01775, EC 1.1.1.3). Catalysed by homoserine dehydrogenase: HPSH417_03980.
(4) L-Homoserine <=> O-Phospho-L-homoserine. ATP + L-Homoserine <=> ADP + O-Phospho-L-homoserine (R01771, EC 2.7.1.39). Catalysed by homoserine kinase: HPSH417_01990.
(5) O-Phospho-L-homoserine <=> L-Threonine. O-Phospho-L-homoserine + H2O <=> L-Threonine + Orthophosphate (R01466, EC 4.2.3.1). Catalysed by threonine synthase: HPSH417_00470.

[Cysteine biosynthesis, serine => cysteine (module M00021, complete in this genome)]
(1) L-Serine <=> O-Acetyl-L-serine. L-Serine + Acetyl-CoA <=> O-Acetyl-L-serine + CoA (R00586, EC 2.3.1.30). Catalysed by serine O-acetyltransferase: HPSH417_05940.
(2) O-Acetyl-L-serine + Hydrogen sulfide <=> L-Cysteine. O-Acetyl-L-serine + Hydrogen sulfide <=> L-Cysteine + Acetate (R00897, EC 2.5.1.47). Catalysed by cysteine synthase: HPSH417_00515.

[Riboflavin biosynthesis, plants and bacteria, GTP => riboflavin/FMN/FAD (module M00125, partly present)]
(1) GTP <=> 2,5-Diamino-6-(5-phospho-D-ribosylamino)pyrimidin-4(3H)-one. GTP + 4 H2O <=> Formate + 2,5-Diamino-6-(5-phospho-D-ribosylamino)pyrimidin-4(3H)-one + 2 Orthophosphate (R00425, EC 3.5.4.25). Catalysed by GTP cyclohydrolase II: ribA (HPSH417_03880); 3,4-dihydroxy 2-butanone 4-phosphate synthase / GTP cyclohydrolase II: HPSH417_03890.
(2) 2,5-Diamino-6-(5-phospho-D-ribosylamino)pyrimidin-4(3H)-one <=> 5-Amino-6-(5'-phosphoribosylamino)uracil. 2,5-Diamino-6-(5-phospho-D-ribosylamino)pyrimidin-4(3H)-one + H2O <=> 5-Amino-6-(5'-phosphoribosylamino)uracil + Ammonia (R03459, EC 3.5.4.26). Catalysed by diaminohydroxyphosphoribosylaminopyrimidine deaminase / 5-amino-6-(5-phosphoribosylamino)uracil reductase: HPSH417_07345.
(3) 5-Amino-6-(5'-phosphoribosylamino)uracil <=> 5-Amino-6-(5'-phospho-D-ribitylamino)uracil. 5-Amino-6-(5'-phospho-D-ribitylamino)uracil + NADP+ <=> 5-Amino-6-(5'-phosphoribosylamino)uracil + NADPH + H+ (R03458, EC 1.1.1.193). Catalysed by diaminohydroxyphosphoribosylaminopyrimidine deaminase / 5-amino-6-(5-phosphoribosylamino)uracil reductase: HPSH417_07345.
(4) 5-Amino-6-(5'-phospho-D-ribitylamino)uracil <=> 5-Amino-6-(1-D-ribitylamino)uracil. Reaction R07280. No gene is listed for this step.
(5) New starting compound: D-Ribulose 5-phosphate <=> L-3,4-Dihydroxybutan-2-one 4-phosphate. D-Ribulose 5-phosphate <=> L-3,4-Dihydroxybutan-2-one 4-phosphate + Formate (R07281, EC 4.1.99.12). Catalysed by 3,4-dihydroxy 2-butanone 4-phosphate synthase / GTP cyclohydrolase II: HPSH417_03890.
(6) 5-Amino-6-(1-D-ribitylamino)uracil + L-3,4-Dihydroxybutan-2-one 4-phosphate <=> 6,7-Dimethyl-8-(D-ribityl)lumazine. 5-Amino-6-(1-D-ribitylamino)uracil + L-3,4-Dihydroxybutan-2-one 4-phosphate <=> 6,7-Dimethyl-8-(D-ribityl)lumazine + 2 H2O + Orthophosphate (R04457, EC 2.5.1.78). Catalysed by 6,7-dimethyl-8-ribityllumazine synthase: ribH (HPSH417_00010).
(7) 6,7-Dimethyl-8-(D-ribityl)lumazine <=> Riboflavin. 2 6,7-Dimethyl-8-(D-ribityl)lumazine <=> Riboflavin + 5-Amino-6-(1-D-ribitylamino)uracil (R00066, EC 2.5.1.9). Catalysed by riboflavin synthase: HPSH417_07985.
(8) Riboflavin <=> FMN. ATP + Riboflavin <=> ADP + FMN (R00549, EC 2.7.1.26). Catalysed by riboflavin kinase / FMN adenylyltransferase: HPSH417_01805.
(9) FMN <=> FAD. ATP + FMN <=> Diphosphate + FAD (R00161, EC 2.7.7.2). Catalysed by riboflavin kinase / FMN adenylyltransferase: HPSH417_01805.

[C5 isoprenoid biosynthesis, non-mevalonate pathway (module M00096, partly present)]
(1) D-Glyceraldehyde 3-phosphate + Pyruvate <=> 1-Deoxy-D-xylulose 5-phosphate. Pyruvate + D-Glyceraldehyde 3-phosphate <=> 1-Deoxy-D-xylulose 5-phosphate + CO2 (R05636, EC 2.2.1.7). Catalysed by 1-deoxy-D-xylulose-5-phosphate synthase: HPSH417_01760.
(2) 1-Deoxy-D-xylulose 5-phosphate <=> 2-C-Methyl-D-erythritol 4-phosphate. 2-C-Methyl-D-erythritol 4-phosphate + NADP+ <=> 1-Deoxy-D-xylulose 5-phosphate + NADPH + H+ (R05688, EC 1.1.1.267). Catalysed by 1-deoxy-D-xylulose-5-phosphate reductoisomerase: HPSH417_01085.
(3) 2-C-Methyl-D-erythritol 4-phosphate <=> 4-(Cytidine 5'-diphospho)-2-C-methyl-D-erythritol. 2-C-Methyl-D-erythritol 4-phosphate + CTP <=> 4-(Cytidine 5'-diphospho)-2-C-methyl-D-erythritol + Diphosphate (R05633, EC 2.7.7.60). Catalysed by 2-C-methyl-D-erythritol 4-phosphate cytidylyltransferase / 2-C-methyl-D-erythritol 2,4-cyclodiphosphate synthase: ispDF (HPSH417_02135).
(4) 4-(Cytidine 5'-diphospho)-2-C-methyl-D-erythritol <=> 2-Phospho-4-(cytidine 5'-diphospho)-2-C-methyl-D-erythritol. 4-(Cytidine 5'-diphospho)-2-C-methyl-D-erythritol + ATP <=> 2-Phospho-4-(cytidine 5'-diphospho)-2-C-methyl-D-erythritol + ADP (R05634, EC 2.7.1.148). Catalysed by 4-diphosphocytidyl-2-C-methyl-D-erythritol kinase: HPSH417_07010.
(5) 2-Phospho-4-(cytidine 5'-diphospho)-2-C-methyl-D-erythritol <=> 2-C-Methyl-D-erythritol 2,4-cyclodiphosphate. 2-Phospho-4-(cytidine 5'-diphospho)-2-C-methyl-D-erythritol <=> 2-C-Methyl-D-erythritol 2,4-cyclodiphosphate + CMP (R05637, EC 4.6.1.12). Catalysed by 2-C-methyl-D-erythritol 4-phosphate cytidylyltransferase / 2-C-methyl-D-erythritol 2,4-cyclodiphosphate synthase: ispDF.
(6) 2-C-Methyl-D-erythritol 2,4-cyclodiphosphate <=> 1-Hydroxy-2-methyl-2-butenyl 4-diphosphate. 2-C-Methyl-D-erythritol 2,4-cyclodiphosphate + 2 Reduced ferredoxin <=> 1-Hydroxy-2-methyl-2-butenyl 4-diphosphate + H2O + 2 Oxidized ferredoxin (R08689, EC 1.17.7.1). Catalysed by (E)-4-hydroxy-3-methylbut-2-enyl-diphosphate synthase: ispG (HPSH417_03020). Alternatively: 1-Hydroxy-2-methyl-2-butenyl 4-diphosphate + H2O + Oxidized flavodoxin <=> 2-C-Methyl-D-erythritol 2,4-cyclodiphosphate + Reduced flavodoxin (R10859, EC 1.17.7.3). Catalysed by (E)-4-hydroxy-3-methylbut-2-enyl-diphosphate synthase: ispG.
(7) 1-Hydroxy-2-methyl-2-butenyl 4-diphosphate <=> Isopentenyl diphosphate. 1-Hydroxy-2-methyl-2-butenyl 4-diphosphate + 2 Reduced ferredoxin + 2 H+ <=> Isopentenyl diphosphate + 2 Oxidized ferredoxin + H2O (R05884, EC 1.17.7.4). Catalysed by 4-hydroxy-3-methylbut-2-en-1-yl diphosphate reductase: ispH (HPSH417_04960).
(8) Isopentenyl diphosphate <=> Dimethylallyl diphosphate. Reaction R01123. No gene is listed for this step.

[Lysine biosynthesis, DAP aminotransferase pathway, aspartate => lysine (module M00527, partly present)]
(1) L-Aspartate <=> 4-Phospho-L-aspartate. Reaction R00480 (HPSH417_06025), as in step 1 of module M00018.
(2) 4-Phospho-L-aspartate <=> L-Aspartate 4-semialdehyde. Reaction R02291 (HPSH417_05835), as in step 2 of module M00018.
(3) L-Aspartate 4-semialdehyde <=> (2S,4S)-4-Hydroxy-2,3,4,5-tetrahydrodipicolinate. L-Aspartate 4-semialdehyde + Pyruvate <=> (2S,4S)-4-Hydroxy-2,3,4,5-tetrahydrodipicolinate + H2O (R10147, EC 4.3.3.7). Catalysed by 4-hydroxy-tetrahydrodipicolinate synthase: HPSH417_02170.
(4) (2S,4S)-4-Hydroxy-2,3,4,5-tetrahydrodipicolinate <=> 2,3,4,5-Tetrahydrodipicolinate. 2,3,4,5-Tetrahydrodipicolinate + NAD+ + H2O <=> (2S,4S)-4-Hydroxy-2,3,4,5-tetrahydrodipicolinate + NADH + H+ (R04198, EC 1.17.1.8). Catalysed by 4-hydroxy-tetrahydrodipicolinate reductase: HPSH417_02425. Alternatively: 2,3,4,5-Tetrahydrodipicolinate + NADP+ + H2O <=> (2S,4S)-4-Hydroxy-2,3,4,5-tetrahydrodipicolinate + NADPH + H+ (R04199, EC 1.17.1.8). Catalysed by 4-hydroxy-tetrahydrodipicolinate reductase: HPSH417_02425.
(5) 2,3,4,5-Tetrahydrodipicolinate <=> LL-2,6-Diaminoheptanedioate. Reaction R07613. No gene is listed for this step.
(6) LL-2,6-Diaminoheptanedioate <=> meso-2,6-Diaminoheptanedioate (R02735, EC 5.1.1.7). Catalysed by diaminopimelate epimerase: dapF (HPSH417_02715).
(7) meso-2,6-Diaminoheptanedioate <=> L-Lysine. meso-2,6-Diaminoheptanedioate <=> L-Lysine + CO2 (R00451, EC 4.1.1.20). Catalysed by diaminopimelate decarboxylase: HPSH417_01465.

[Valine/isoleucine biosynthesis, pyruvate => valine / 2-oxobutanoate => isoleucine (module M00019, partly present)]
(1) Pyruvate <=> (S)-2-Acetolactate. Reaction R00226. No gene is listed for this step.
(2) (S)-2-Acetolactate <=> 3-Hydroxy-3-methyl-2-oxobutanoic acid (R05071, EC 1.1.1.86). Catalysed by ketol-acid reductoisomerase: HPSH417_01655.
(3) 3-Hydroxy-3-methyl-2-oxobutanoic acid <=> (R)-2,3-Dihydroxy-3-methylbutanoate. (R)-2,3-Dihydroxy-3-methylbutanoate + NADP+ <=> 3-Hydroxy-3-methyl-2-oxobutanoic acid + NADPH + H+ (R04440, EC 1.1.1.86). Catalysed by ketol-acid reductoisomerase: HPSH417_01655.
Alternative to steps 2-3: (S)-2-Acetolactate => (R)-2,3-Dihydroxy-3-methylbutanoate. (R)-2,3-Dihydroxy-3-methylbutanoate + NADP+ <=> (S)-2-Acetolactate + NADPH + H+ (R04439, EC 1.1.1.86). Catalysed by ketol-acid reductoisomerase: HPSH417_01655.
(4) (R)-2,3-Dihydroxy-3-methylbutanoate <=> 3-Methyl-2-oxobutanoic acid. Reaction R04441. No gene is listed for this step.
(5) 3-Methyl-2-oxobutanoic acid <=> L-Valine. L-Valine + 2-Oxoglutarate <=> 3-Methyl-2-oxobutanoic acid + L-Glutamate (R01214, EC 2.6.1.42). Catalysed by branched-chain amino acid aminotransferase: HPSH417_07150.
(6) New starting compound: 2-Oxobutanoate <=> (S)-2-Aceto-2-hydroxybutanoate. Reaction R08648. No gene is listed for this step.
(7) (S)-2-Aceto-2-hydroxybutanoate <=> (R)-3-Hydroxy-3-methyl-2-oxopentanoate (R05069, EC 1.1.1.86). Catalysed by ketol-acid reductoisomerase: HPSH417_01655.
(8) (R)-3-Hydroxy-3-methyl-2-oxopentanoate <=> (R)-2,3-Dihydroxy-3-methylpentanoate. (R)-2,3-Dihydroxy-3-methylpentanoate + NADP+ <=> (R)-3-Hydroxy-3-methyl-2-oxopentanoate + NADPH + H+ (R05068, EC 1.1.1.86). Catalysed by ketol-acid reductoisomerase: HPSH417_01655.
(9) (R)-2,3-Dihydroxy-3-methylpentanoate <=> (S)-3-Methyl-2-oxopentanoic acid. Reaction R05070. No gene is listed for this step.
(10) (S)-3-Methyl-2-oxopentanoic acid <=> L-Isoleucine. L-Isoleucine + 2-Oxoglutarate <=> (S)-3-Methyl-2-oxopentanoic acid + L-Glutamate (R02199, EC 2.6.1.42). Catalysed by branched-chain amino acid aminotransferase: HPSH417_07150.

[Pantothenate biosynthesis, valine/L-aspartate => pantothenate (module M00119, partly present)]
(1) L-Valine <=> 3-Methyl-2-oxobutanoic acid. Reaction R01214 (HPSH417_07150), as in step 5 of module M00019.
(2) 3-Methyl-2-oxobutanoic acid <=> 2-Dehydropantoate. 5,10-Methylenetetrahydrofolate + 3-Methyl-2-oxobutanoic acid + H2O <=> Tetrahydrofolate + 2-Dehydropantoate (R01226, EC 2.1.2.11). Catalysed by 3-methyl-2-oxobutanoate hydroxymethyltransferase: panB (HPSH417_01950).
(3) 2-Dehydropantoate <=> (R)-Pantoate. Reaction R02472. No gene is listed for this step.
(4) New starting compound: L-Aspartate <=> beta-Alanine. L-Aspartate <=> beta-Alanine + CO2 (R00489, EC 4.1.1.11). Catalysed by aspartate 1-decarboxylase: HPSH417_00155.
(5) (R)-Pantoate + beta-Alanine <=> Pantothenate. ATP + (R)-Pantoate + beta-Alanine <=> AMP + Diphosphate + Pantothenate (R02473, EC 6.3.2.1). Catalysed by pantoate--beta-alanine ligase: panC (HPSH417_00030).

[C10-C20 isoprenoid biosynthesis, bacteria (module M00364, partly present)]
(1) Dimethylallyl diphosphate + Isopentenyl diphosphate <=> Geranyl diphosphate. Dimethylallyl diphosphate + Isopentenyl diphosphate <=> Diphosphate + Geranyl diphosphate (R01658, EC 2.5.1.1). Catalysed by farnesyl diphosphate synthase: HPSH417_04510.
(2) Geranyl diphosphate + Isopentenyl diphosphate <=> trans,trans-Farnesyl diphosphate. Geranyl diphosphate + Isopentenyl diphosphate <=> Diphosphate + trans,trans-Farnesyl diphosphate (R02003, EC 2.5.1.10). Catalysed by farnesyl diphosphate synthase: HPSH417_04510.
(3) trans,trans-Farnesyl diphosphate + Isopentenyl diphosphate <=> Geranylgeranyl diphosphate. Reaction R02061. No gene is listed for this step.

[Further reactions]
Acetyl-CoA <=> Acetoacetyl-CoA. 2 Acetyl-CoA <=> CoA + Acetoacetyl-CoA (R00238, EC 2.3.1.9). Catalysed by acetyl-CoA C-acetyltransferase: HPSH417_03305.
trans-Anhydromevalonate 5-phosphate <=> Isopentenyl phosphate. trans-Anhydromevalonate 5-phosphate <=> Isopentenyl phosphate + CO2 (R12895, EC 4.1.1.126). Catalysed by flavin prenyltransferase: HPSH417_07195.
Glycolate + Oxygen <=> Glyoxylate + Hydrogen peroxide (R00475, EC 1.1.3.15). Catalysed by glycolate dehydrogenase FAD-linked subunit: HPSH417_02420.
Hydrogen peroxide <=> Oxygen. 2 Hydrogen peroxide <=> Oxygen + 2 H2O (R00009, EC 1.11.1.6). Catalysed by catalase: HPSH417_02315, HPSH417_04270.
Glycine <=> L-Serine. 5,10-Methylenetetrahydrofolate + Glycine + H2O <=> Tetrahydrofolate + L-Serine (R00945, EC 2.1.2.1). Catalysed by glycine hydroxymethyltransferase: HPSH417_00905.
Demethylmenaquinol <=> Menaquinol. Demethylmenaquinol + S-Adenosyl-L-methionine <=> Menaquinol + S-Adenosyl-L-homocysteine (R09736, EC 2.1.1.163). Catalysed by demethylmenaquinone methyltransferase / 2-methoxy-6-polyprenyl-1,4-benzoquinol methylase: ubiE (HPSH417_07235).
4-Hydroxybenzoate + all-trans-Polyprenyl diphosphate <=> 4-Hydroxy-3-polyprenylbenzoate. all-trans-Polyprenyl diphosphate + 4-Hydroxybenzoate <=> 4-Hydroxy-3-polyprenylbenzoate + Diphosphate (R05000, EC 2.5.1.39). Catalysed by 4-hydroxybenzoate polyprenyltransferase: ubiA (HPSH417_06685).
4-Hydroxy-3-polyprenylbenzoate <=> 2-Polyprenylphenol. 2-Polyprenylphenol + CO2 <=> 4-Hydroxy-3-polyprenylbenzoate (R04985, EC 4.1.1.98). Catalysed by 4-hydroxy-3-polyprenylbenzoate decarboxylase: HPSH417_04980; flavin prenyltransferase: HPSH417_07195.
2-Methoxy-6-all-trans-polyprenyl-1,4-benzoquinol <=> 5-Methoxy-2-methyl-3-(all-trans-polyprenyl)benzene-1,4-diol. S-Adenosyl-L-methionine + 2-Methoxy-6-all-trans-polyprenyl-1,4-benzoquinol <=> S-Adenosyl-L-homocysteine + 5-Methoxy-2-methyl-3-(all-trans-polyprenyl)benzene-1,4-diol (R09737, EC 2.1.1.201). Catalysed by demethylmenaquinone methyltransferase / 2-methoxy-6-polyprenyl-1,4-benzoquinol methylase: ubiE.
D-Mannose 6-phosphate <=> D-Mannose 1-phosphate (R01818, EC 5.4.2.8). Catalysed by phosphomannomutase / phosphoglucomutase: HPSH417_06265.
D-Mannose 1-phosphate <=> GDP-mannose. GTP + D-Mannose 1-phosphate <=> Diphosphate + GDP-mannose (R00885, EC 2.7.7.13). Catalysed by mannose-1-phosphate guanylyltransferase: HPSH417_00190.
Anthraniloyl-CoA <=> 2-Methylquinolin-4-ol. Anthraniloyl-CoA + 2 Malonyl-CoA <=> 2-Methylquinolin-4-ol + 3 CO2 + 3 CoA (R12049, EC 2.3.1.-). Catalysed by acyl carrier protein: acpP (HPSH417_02685).
Indoleglycerol phosphate <=> Indole. Indoleglycerol phosphate <=> Indole + D-Glyceraldehyde 3-phosphate (R02340, EC 4.2.1.20). Catalysed by tryptophan synthase alpha chain: trpA; tryptophan synthase beta chain: HPSH417_06280.
L-Methionine <=> S-Adenosyl-L-methionine. Orthophosphate + Diphosphate + S-Adenosyl-L-methionine <=> ATP + L-Methionine + H2O (R00177, EC 2.5.1.6). Catalysed by S-adenosylmethionine synthetase: HPSH417_00985.
Acetyl-CoA + Oxaloacetate <=> Citrate. Citrate + CoA <=> Acetyl-CoA + H2O + Oxaloacetate (R00351, EC 2.3.3.1). Catalysed by citrate synthase: gltA (HPSH417_00115).
Citrate <=> cis-Aconitate. Citrate <=> cis-Aconitate + H2O (R01325, EC 4.2.1.3). Catalysed by aconitate hydratase 2 / 2-methylisocitrate dehydratase: HPSH417_03775.
cis-Aconitate <=> Isocitrate. Isocitrate <=> cis-Aconitate + H2O (R01900, EC 4.2.1.3). Catalysed by aconitate hydratase 2 / 2-methylisocitrate dehydratase: HPSH417_03775.
Ammonia <=> L-Glutamine. ATP + L-Glutamate + Ammonia <=> ADP + Orthophosphate + L-Glutamine (R00253, EC 6.3.1.2). Catalysed by glutamine synthetase: HPSH417_02435.
L-Glutamine <=> Carbamoyl phosphate. 2 ATP + L-Glutamine + HCO3- + H2O <=> 2 ADP + Orthophosphate + L-Glutamate + Carbamoyl phosphate (R00575, EC 6.3.5.5). Catalysed by carbamoyl-phosphate synthase large subunit: carB (HPSH417_04460); carbamoyl-phosphate synthase small subunit: HPSH417_06070.
Chorismate <=> Prephenate (R01715, EC 5.4.99.5). Catalysed by chorismate mutase: HPSH417_01470.
Phenylpyruvate <=> L-Phenylalanine. L-Phenylalanine + 2-Oxoglutarate <=> Phenylpyruvate + L-Glutamate (R00694, EC 2.6.1.1). Catalysed by aspartate aminotransferase: HPSH417_03240.
